One subsystem of AGORA2 Escherichia coli AD30, a genome-scale metabolic model of Escherichia coli AD30, version 2.01: 19 reactions and 12 genes.

1. 8-amino-7-oxononanoate synthase, EC 2.3.1.47
   L-alanine + proton + Pimeloyl-CoA <-> 8-Amino-7-oxononanoate + Carbon dioxide + Coenzyme A  (cytosol)

2. adenosylmethionine-8-amino-7-oxononanoate transaminase, EC 2.6.1.62
   8-Amino-7-oxononanoate + S-Adenosyl-L-methionine <-> S-Adenosyl-4-methylthio-2-oxobutanoate + 7,8-Diaminononanoate  (cytosol)
   Genes: 1169664.3.3007.peg

3. dethiobiotin synthase, EC 6.3.3.3
   ATP + Carbon dioxide + 7,8-Diaminononanoate -> ADP + Dethiobiotin + 3 proton + hydrogenphosphate  (cytosol)
   Genes: 1169664.3.3011.peg or 1169664.3.67.peg

4. Biotin synthase, EC 2.8.1.6
   S-Adenosyl-L-methionine + Dethiobiotin + Sulfur -> Biotin + 5-Deoxyadenosine + proton + L-methionine  (cytosol)
   Genes: 1169664.3.3008.peg

5. Biotin-amide amidohydrolase
   Biotin amide + Water <-> Biotin + Ammonium  (cytosol)
   Genes: ECAD30_RS05040 or WP_001298964.1

6. Biotin sulfoxide reductase, EC 1.-.-.-
   d-biotin d-sulfoxide + proton + Nicotinamide adenine dinucleotide - reduced -> Biotin + Water + Nicotinamide adenine dinucleotide  (cytosol)
   Genes: ECAD30_RS04750

7. Biotin sulfoxide reductase, EC 1.-.-.-
   d-biotin d-sulfoxide + proton + Nicotinamide adenine dinucleotide phosphate - reduced -> Biotin + Water + Nicotinamide adenine dinucleotide phosphate  (cytosol)
   Genes: ECAD30_RS04750

8. biotin-carboxyl-carrier-protein:carbon-dioxide ligase (ADP-forming)
   Holocarboxylase (biotin covalent bound to Lys residue of apoC) + ATP + Bicarbonate -> ADP + Carboxybiotin-carboxyl-carrier protein + proton + hydrogenphosphate  (cytosol)
   Genes: (ECAD30_RS18570 and ECAD30_RS00260 and ECAD30_RS18565 and unknown gene) or WP_000815567.1

9. Biotinidase (Biotin), EC 3.5.1.12
   Biocytin + Water -> Biotin + L-lysine  (cytosol)
   Genes: WP_001298964.1 or ECAD30_RS05040

10. Malonyl-CoA methyltransferase BioC, EC 2.1.1.197
   S-Adenosyl-L-methionine + Malonyl-CoA -> S-Adenosyl-L-homocysteine + Malonyl-CoA methyl ester  (cytosol)

11. Malonyl-CoA condensation catalyzed by FabH
   proton + Malonyl-[acyl-carrier protein] + Malonyl-CoA methyl ester -> 3-ketoglutaryl-ACP methyl ester + Carbon dioxide + Coenzyme A  (cytosol)

12. 3-ketoacyl-ACP-reductase (FabG)
   3-ketoglutaryl-ACP methyl ester + proton + Nicotinamide adenine dinucleotide phosphate - reduced -> 3-hydroxyglutaryl-ACP methyl ester + Nicotinamide adenine dinucleotide phosphate  (cytosol)

13. 3-hydroxyacyl-ACP-dehydratase (FabZ)
   3-hydroxyglutaryl-ACP methyl ester -> Enoylglutaryl-ACP methyl ester + Water  (cytosol)

14. Enoyl-ACP-reductase (FabI)
   Enoylglutaryl-ACP methyl ester + proton + Nicotinamide adenine dinucleotide phosphate - reduced -> Glutaryl-ACP methyl ester + Nicotinamide adenine dinucleotide phosphate  (cytosol)

15. Glutaryl-ACP condensation catalyzed by FabB or FabF
   Glutaryl-ACP methyl ester + proton + Malonyl-[acyl-carrier protein] -> 3-ketopimeloyl-ACP methyl ester + acyl carrier protein + Carbon dioxide  (cytosol)

16. 3-ketoacyl-ACP-reductase (FabG)
   3-ketopimeloyl-ACP methyl ester + proton + Nicotinamide adenine dinucleotide phosphate - reduced -> 3-hydroxypimeloyl-ACP methyl ester + Nicotinamide adenine dinucleotide phosphate  (cytosol)

17. 3-hydroxyacyl-ACP-dehydratase (FabZ)
   3-hydroxypimeloyl-ACP methyl ester -> Enoylpimeloyl-ACP methyl ester + Water  (cytosol)

18. Enoyl-ACP-reductase (FabI)
   Enoylpimeloyl-ACP methyl ester + proton + Nicotinamide adenine dinucleotide phosphate - reduced -> Nicotinamide adenine dinucleotide phosphate + Pimeloyl-ACP methyl ester  (cytosol)

19. Cleavage of ester from pimeloyl-ACP methyl ester (BioH), EC 3.1.1.85
   Water + Pimeloyl-ACP methyl ester -> proton + methanol + Pimeloyl-ACP  (cytosol)
   Genes: 1169664.3.2773_4.peg

Subsystem: Biotin metabolism